A KEGG organism pathway
Organism: Escherichia coli O150:H5 SE15 (commensal) (Prokaryotes > Bacteria > Enterobacteria > Escherichia)
Genes are placed on KEGG's reference pathway by orthology. The organism may not use every step.

Reaction sequence 1:
Step 1: D-Glyceraldehyde 3-phosphate + Pyruvate <=> 1-Deoxy-D-xylulose 5-phosphate. Pyruvate + D-Glyceraldehyde 3-phosphate <=> 1-Deoxy-D-xylulose 5-phosphate + CO2 (R05636, EC 2.2.1.7). Catalysed by 1-deoxy-D-xylulose-5-phosphate synthase: ECSF_0380.
Step 2: 1-Deoxy-D-xylulose 5-phosphate => 2-C-Methyl-D-erythritol 4-phosphate. 2-C-Methyl-D-erythritol 4-phosphate + NADP+ <=> 1-Deoxy-D-xylulose 5-phosphate + NADPH + H+ (R05688, EC 1.1.1.267). Catalysed by 1-deoxy-D-xylulose-5-phosphate reductoisomerase: ECSF_0188.
Step 3: 2-C-Methyl-D-erythritol 4-phosphate => 4-(Cytidine 5'-diphospho)-2-C-methyl-D-erythritol. 2-C-Methyl-D-erythritol 4-phosphate + CTP <=> 4-(Cytidine 5'-diphospho)-2-C-methyl-D-erythritol + Diphosphate (R05633, EC 2.7.7.60). Catalysed by 2-C-methyl-D-erythritol 4-phosphate cytidylyltransferase: ECSF_2543.
Step 4: 4-(Cytidine 5'-diphospho)-2-C-methyl-D-erythritol => 2-Phospho-4-(cytidine 5'-diphospho)-2-C-methyl-D-erythritol. 4-(Cytidine 5'-diphospho)-2-C-methyl-D-erythritol + ATP <=> 2-Phospho-4-(cytidine 5'-diphospho)-2-C-methyl-D-erythritol + ADP (R05634, EC 2.7.1.148). Catalysed by 4-diphosphocytidyl-2-C-methyl-D-erythritol kinase: ECSF_1184.
Step 5: 2-Phospho-4-(cytidine 5'-diphospho)-2-C-methyl-D-erythritol => 2-C-Methyl-D-erythritol 2,4-cyclodiphosphate. 2-Phospho-4-(cytidine 5'-diphospho)-2-C-methyl-D-erythritol <=> 2-C-Methyl-D-erythritol 2,4-cyclodiphosphate + CMP (R05637, EC 4.6.1.12). Catalysed by 2-C-methyl-D-erythritol 2,4-cyclodiphosphate synthase: ECSF_2542.
Step 6: 2-C-Methyl-D-erythritol 2,4-cyclodiphosphate => 1-Hydroxy-2-methyl-2-butenyl 4-diphosphate. 2-C-Methyl-D-erythritol 2,4-cyclodiphosphate + 2 Reduced ferredoxin <=> 1-Hydroxy-2-methyl-2-butenyl 4-diphosphate + H2O + 2 Oxidized ferredoxin (R08689, EC 1.17.7.1). Catalysed by (E)-4-hydroxy-3-methylbut-2-enyl-diphosphate synthase: ECSF_2359. Alternatively: 1-Hydroxy-2-methyl-2-butenyl 4-diphosphate + H2O + Oxidized flavodoxin <=> 2-C-Methyl-D-erythritol 2,4-cyclodiphosphate + Reduced flavodoxin (R10859, EC 1.17.7.3). Catalysed by (E)-4-hydroxy-3-methylbut-2-enyl-diphosphate synthase: ECSF_2359.
Step 7: 1-Hydroxy-2-methyl-2-butenyl 4-diphosphate => Isopentenyl diphosphate. 1-Hydroxy-2-methyl-2-butenyl 4-diphosphate + 2 Reduced ferredoxin + 2 H+ <=> Isopentenyl diphosphate + 2 Oxidized ferredoxin + H2O (R05884, EC 1.17.7.4). Catalysed by 4-hydroxy-3-methylbut-2-en-1-yl diphosphate reductase: ECSF_0030.
Step 8: Isopentenyl diphosphate <=> Dimethylallyl diphosphate (R01123, EC 5.3.3.2). Catalysed by isopentenyl-diphosphate Delta-isomerase: ECSF_2684.

Reaction sequence 2 (genes listed for only part of it):
Step 1: Dimethylallyl diphosphate + Isopentenyl diphosphate => Geranyl diphosphate. Dimethylallyl diphosphate + Isopentenyl diphosphate <=> Diphosphate + Geranyl diphosphate (R01658, EC 2.5.1.1). Catalysed by farnesyl diphosphate synthase: ECSF_0381.
Step 2: Geranyl diphosphate + Isopentenyl diphosphate => trans,trans-Farnesyl diphosphate. Geranyl diphosphate + Isopentenyl diphosphate <=> Diphosphate + trans,trans-Farnesyl diphosphate (R02003, EC 2.5.1.10). Catalysed by farnesyl diphosphate synthase: ECSF_0381.
Step 3: trans,trans-Farnesyl diphosphate + Isopentenyl diphosphate => Geranylgeranyl diphosphate. Reaction R02061. No gene is listed for this step.

Further reactions:
- Acetyl-CoA <=> Acetoacetyl-CoA. 2 Acetyl-CoA <=> CoA + Acetoacetyl-CoA (R00238, EC 2.3.1.9). Catalysed by acetyl-CoA C-acetyltransferase: ECSF_2659, ECSF_2106.
- trans-Anhydromevalonate 5-phosphate => Isopentenyl phosphate. trans-Anhydromevalonate 5-phosphate <=> Isopentenyl phosphate + CO2 (R12895, EC 4.1.1.126). Catalysed by flavin prenyltransferase: ECSF_2187.
- 1-Hydroxy-2-methyl-2-butenyl 4-diphosphate => Dimethylallyl diphosphate. Dimethylallyl diphosphate + 2 Oxidized ferredoxin + H2O <=> 1-Hydroxy-2-methyl-2-butenyl 4-diphosphate + 2 Reduced ferredoxin + 2 H+ (R08210, EC 1.17.7.4). Catalysed by 4-hydroxy-3-methylbut-2-en-1-yl diphosphate reductase: ECSF_0030.
- trans,trans-Farnesyl diphosphate => di-trans,poly-cis-Undecaprenyl diphosphate. trans,trans-Farnesyl diphosphate + 8 Isopentenyl diphosphate <=> di-trans,poly-cis-Undecaprenyl diphosphate + 8 Diphosphate (R06447, EC 2.5.1.31). Catalysed by undecaprenyl diphosphate synthase: ECSF_0189.
- trans,trans-Farnesyl diphosphate => all-trans-Octaprenyl diphosphate. trans,trans-Farnesyl diphosphate + 5 Isopentenyl diphosphate <=> all-trans-Octaprenyl diphosphate + 5 Diphosphate (R09248, EC 2.5.1.90). Catalysed by octaprenyl-diphosphate synthase: ECSF_3019.

The pathway described above: Terpenoid backbone biosynthesis - Escherichia coli O150:H5 SE15 (commensal)
KEGG pathway ese00900
Class: Metabolism > Metabolism of terpenoids and polyketides

Terpenoids, also known as isoprenoids, are a large class of natural products consisting of isoprene (C5) units. There are two biosynthetic pathways, the mevalonate pathway and the non-mevalonate pathway or the MEP/DOXP pathway, for the terpenoid building blocks: isopentenyl diphosphate (IPP) and dimethylallyl diphosphate (DMAPP). The action of prenyltransferases then generates higher-order building blocks: geranyl diphosphate (GPP), farsenyl diphosphate (FPP), and geranylgeranyl diphosphate (GGPP), which are the precursors of monoterpenoids (C10), sesquiterpenoids (C15), and diterpenoids (C20), respectively. Condensation of these building blocks gives rise to the precursors of sterols (C30) and carotenoids (C40). The MEP/DOXP pathway is absent in higher animals and fungi, but in green plants the MEP/DOXP and mevalonate pathways co-exist in separate cellular compartments. The MEP/DOXP pathway, operating in the plastids, is responsible for the formation of essential oil monoterpenes and linalyl acetate, some sesquiterpenes, diterpenes, and carotenoids and phytol. The mevalonate pathway, operating in the cytosol, gives rise to triterpenes, sterols, and most sesquiterpenes.

Modules complete in this genome:
- C10-C20 isoprenoid biosynthesis, bacteria (M00364)
- C5 isoprenoid biosynthesis, non-mevalonate pathway (M00096)
